One subsystem of AGORA2 Staphylococcus aureus B40950, a genome-scale metabolic model of Staphylococcus aureus B40950, version 2.01: 14 reactions and 13 genes.

reaction | equation | compartment | EC | gene rule | PMID
3,4-Dihydroxy-2-butanone-4-phosphate synthase | D-ribulose 5-phosphate(2-) → 3,4-dihydroxy-2-butanone 4-phosphate + Formate + proton | cytosol | 4.1.99.12 | 1157038.3.1655_6.peg | -
riboflavin synthase | 4-(1-D-Ribitylamino)-5-aminouracil + 3,4-dihydroxy-2-butanone 4-phosphate → 6,7-Dimethyl-8-(1-D-ribityl)lumazine + 2 Water + hydrogenphosphate | cytosol | 2.5.1.9 | 1157038.3.1654_8.peg | -
riboflavin synthase | 2 6,7-Dimethyl-8-(1-D-ribityl)lumazine → 4-(1-D-Ribitylamino)-5-aminouracil + Riboflavin | cytosol | 2.5.1.9 | 1157038.3.1656_10.peg | -
Riboflavin Kinase | ATP + Riboflavin → ADP + FMN + proton | cytosol | 2.7.1.26 | 1157038.3.1161_17_19.peg | -
FMN Adenylyltransferase | ATP + FMN + proton → Flavin adenine dinucleotide oxidized + Diphosphate | cytosol | 2.7.7.2 | 1157038.3.1161_17_19.peg | -
FMN reductase | FMN + proton + Nicotinamide adenine dinucleotide - reduced → Reduced FMN + Nicotinamide adenine dinucleotide | cytosol | 1.5.1.29 | U1I_RS05395 | -
diaminohydroxyphosphoribosylaminopryrimidine deaminase (25drapp) | 2,5-Diamino-6-(ribosylamino)-4-(3H)-pyrimidinone 5-phosphate + Water + proton → 5-Amino-6-(5-phosphoribosylamino)uracil + Ammonium | cytosol | 3.5.4.26 | 1157038.3.1657_2_5.peg | -
5-amino-6-(5-phosphoribosylamino)uracil reductase | 5-Amino-6-(5-phosphoribosylamino)uracil + proton + Nicotinamide adenine dinucleotide phosphate - reduced → 5-Amino-6-(5-phosphoribitylamino)uracil + Nicotinamide adenine dinucleotide phosphate | cytosol | 1.1.1.193 | 1157038.3.1657_2_5.peg | -
pyrimidine phosphatase | 5-Amino-6-(5-phosphoribitylamino)uracil + Water → 4-(1-D-Ribitylamino)-5-aminouracil + hydrogenphosphate | cytosol | 3.1.3.- | 1157038.3.856.peg | -
Ferroxidase | 4 Fe2+ + 4 proton + O2 → 4 Fe3+ + 2 Water | cytosol | 1.16.3.1 | U1I_RS14280 | -
GTP cyclohydrolase II | GTP + 3 Water → 2,5-Diamino-6-hydroxy-4-(5-phosphoribosylamino)-pyrimidine + Formate + 2 proton + Diphosphate | cytosol | 3.5.4.25 | 1157038.3.1655_6.peg | -
diaminohydroxyphosphoribosylaminopyrimidine deaminase | 2,5-Diamino-6-hydroxy-4-(5-phosphoribosylamino)-pyrimidine + Water + proton → 5-Amino-6-(5-phosphoribosylamino)uracil + Ammonium | cytosol | 3.5.4.26 | U1I_RS12245 and U1I_RS12245 | -
GTP diphosphokinase | ATP + GTP → AMP + Guanosine 3-diphosphate 5-triphosphate + proton | cytosol | 2.7.6.5 | U1I_RS11600 or (U1I_RS08520 or U1I_RS16070) | -
5-Nucleotidase (dTMP) | Water + NMN → hydrogenphosphate + N-Ribosylnicotinamide | cytosol | 3.1.3.35, 3.1.3.5, 3.1.3.89 | U1I_RS17205 | -

Genes: 1157038.3.1657_2_5.peg, 1157038.3.1655_6.peg, U1I_RS12245, U1I_RS14280, 1157038.3.1161_17_19.peg, U1I_RS05395, U1I_RS11600, U1I_RS08520, U1I_RS16070, U1I_RS17205, 1157038.3.856.peg, 1157038.3.1654_8.peg, 1157038.3.1656_10.peg

Subsystem: Vitamin B2 metabolism